Transport [c, er] in Saccharomyces cerevisiae S288C
Subsystem of Model Exported from COBRA Toolbox (hongzhonglu/yeast_GEM_multi_omics_analysis), a genome-scale metabolic model of Saccharomyces cerevisiae S288C. It holds 26 reactions and 2 genes.

reaction | equation | compartment | EC | gene rule | PMID
1D-myo-inositol 1-phosphate transport | 1D-myo-inositol 1-phosphate (s_0127) <=> 1D-myo-inositol 1-phosphate (s_0126) | cytoplasm | - | - | -
ADP transport | ADP (s_0394) <=> ADP (s_0395) | cytoplasm | - | - | -
ATP transport | ATP (s_0434) <=> ATP (s_0435) | cytoplasm | - | - | -
CO2 transport | CO2 (s_0456) <=> CO2 (s_0457) | cytoplasm | - | - | -
coenzyme A transport | CoA (s_0529) <=> CoA (s_0530) | cytoplasm | - | - | -
dolichol phosphate transport | dolichyl phosphate (s_0645) <=> dolichyl phosphate (s_0646) | cytoplasm | - | - | -
ergosta-5,6,22,24,(28)-tetraen-3beta-ol transport | ergosta-5,7,22,24(28)-tetraen-3beta-ol (s_0662) <=> ergosta-5,7,22,24(28)-tetraen-3beta-ol (s_0663) | cytoplasm | - | - | -
ergosterol transport | ergosterol (s_0667) <=> ergosterol (s_0666) | cytoplasm | - | - | -
H+ diffusion | H+ (s_0794) <=> H+ (s_0795) | cytoplasm | - | - | -
hexacosanoyl-CoA transport | hexacosanoyl-CoA (s_0816) <=> hexacosanoyl-CoA (s_0817) | cytoplasm | - | - | -
mannan transport | mannan (s_1107) <=> mannan (s_1108) | cytoplasm | - | - | -
NADP(+) transport | NADP(+) (s_1207) <=> NADP(+) (s_1208) | cytoplasm | - | - | -
NADPH transport | NADPH (s_1212) <=> NADPH (s_1213) | cytoplasm | - | - | -
O2 transport | oxygen (s_1275) <=> oxygen (s_1276) | cytoplasm | - | - | -
palmitoyl-CoA transport | palmitoyl-CoA (s_1302) <=> palmitoyl-CoA (s_1303) | cytoplasm | - | - | -
squalene transport | squalene (s_1447) <=> squalene (s_1448) | cytoplasm | - | - | -
squalene-2,3-epoxide transport | (S)-2,3-epoxysqualene (s_0038) <=> (S)-2,3-epoxysqualene (s_0037) | cytoplasm | - | - | -
tetracosanoyl-CoA transport | tetracosanoyl-CoA (s_1479) <=> tetracosanoyl-CoA (s_1480) | cytoplasm | - | - | -
water diffusion | H2O (s_0803) <=> H2O (s_0804) | cytoplasm | - | AQY2 or AQY1 | -
long-chain base transport | long-chain base backbone (s_3726) => long-chain base backbone (s_3727) | cytoplasm | - | - | -
long-chain base phosphate transport | long-chain base phosphate backbone (s_3728) => long-chain base phosphate backbone (s_3729) | cytoplasm | - | - | -
acetate transport | acetate (s_0362) <=> acetate (s_0363) | cytoplasm | - | - | -
O-phosphoethanolamine transport | H+ (s_0794) + O-phosphoethanolamine (s_1239) <=> H+ (s_0795) + O-phosphoethanolamine (s_1240) | cytoplasm | - | - | -
UMP transport | UMP (s_1545) <=> UMP (s_3781) | cytoplasm | - | - | -
glutathione transport | glutathione (s_0750) <=> glutathione (s_3831) | cytoplasm | - | - | -
UDP-D-glucose transport | UDP-D-glucose (s_1543) <=> UDP-D-glucose (s_4015) | cytoplasm | - | - | -

Genes: AQY2, AQY1